Nucleotide metabolism - Ziziphus jujuba (Chinese jujube)
KEGG pathway zju01232
Organism: Ziziphus jujuba (Chinese jujube) (Eukaryotes > Plants > Eudicots > Buckthorn family)
The steps and any description are KEGG's general ones. This genome's genes are matched to them by orthology.
Class: Pathway map

## Deoxyribonucleotide biosynthesis, ADP/GDP/CDP/UDP => dATP/dGTP/dCTP/dUTP (module M00053, complete in this genome)
Step 1: ADP => dADP. dADP + Thioredoxin disulfide + H2O <=> Thioredoxin + ADP (R02017, EC 1.17.4.1). Catalysed by ribonucleoside-diphosphate reductase subunit M1: 107408486, 107425514; ribonucleoside-diphosphate reductase subunit M2: 107423228, 107427918.
Step 2: dADP <=> dATP. ATP + dADP <=> ADP + dATP (R01137, EC 2.7.4.6). Catalysed by nucleoside-diphosphate kinase: 107418203, 112493419, 132803720.
Step 3: New starting compound: GDP => dGDP. dGDP + Thioredoxin disulfide + H2O <=> GDP + Thioredoxin (R02019, EC 1.17.4.1). Catalysed by ribonucleoside-diphosphate reductase subunit M1: 107408486, 107425514; ribonucleoside-diphosphate reductase subunit M2: 107423228, 107427918.
Step 4: dGDP <=> dGTP. ATP + dGDP <=> ADP + dGTP (R01857, EC 2.7.4.6). Catalysed by nucleoside-diphosphate kinase: 107418203, 112493419, 132803720.
Step 5: New starting compound: CDP => dCDP. dCDP + Thioredoxin disulfide + H2O <=> Thioredoxin + CDP (R02024, EC 1.17.4.1). Catalysed by ribonucleoside-diphosphate reductase subunit M1: 107408486, 107425514; ribonucleoside-diphosphate reductase subunit M2: 107423228, 107427918.
Step 6: dCDP <=> dCTP. ATP + dCDP <=> ADP + dCTP (R02326, EC 2.7.4.6). Catalysed by nucleoside-diphosphate kinase: 107418203, 112493419, 132803720.
Step 7: New starting compound: UDP <=> dUDP. dUDP + Thioredoxin disulfide + H2O <=> Thioredoxin + UDP (R02018, EC 1.17.4.1). Catalysed by ribonucleoside-diphosphate reductase subunit M1: 107408486, 107425514; ribonucleoside-diphosphate reductase subunit M2: 107423228, 107427918.
Step 8: dUDP <=> dUTP. ATP + dUDP <=> ADP + dUTP (R02331, EC 2.7.4.6). Catalysed by nucleoside-diphosphate kinase: 107418203, 112493419, 132803720.

## Pyrimidine deoxyribonucleotide biosynthesis, UDP => dTTP (module M00938, complete in this genome)
Step 1: UDP <=> dUDP. Reaction R02018 (107408486, 107425514, 107423228, 107427918), as in step 7 of module M00053.
Step 2: dUDP <=> dUTP. Reaction R02331 (107418203, 112493419, 132803720), as in step 8 of module M00053.
Step 3: dUTP => dUMP. dUTP + H2O <=> dUMP + Diphosphate (R02100, EC 3.6.1.23). Catalysed by dUTP diphosphatase: 107420239, 107420240.
Step 4: dUMP => dTMP. dUMP + 5,10-Methylenetetrahydrofolate <=> Dihydrofolate + dTMP (R02101, EC 2.1.1.45). Catalysed by dihydrofolate reductase / thymidylate synthase: 107403693, 107405872.
Step 5: dTMP => dTDP. ATP + dTMP <=> ADP + dTDP (R02094, EC 2.7.4.9). Catalysed by dTMP kinase: 107434711.
Step 6: dTDP <=> dTTP. ATP + dTDP <=> ADP + dTTP (R02093, EC 2.7.4.6). Catalysed by nucleoside-diphosphate kinase: 107418203, 112493419, 132803720.

## Guanine ribonucleotide biosynthesis, IMP => GDP,GTP (module M00050, complete in this genome)
Step 1: IMP => Xanthosine 5'-phosphate. IMP + NAD+ + H2O <=> Xanthosine 5'-phosphate + NADH + H+ (R01130, EC 1.1.1.205). Catalysed by IMP dehydrogenase: 107424636.
Step 2: Xanthosine 5'-phosphate => GMP. ATP + Xanthosine 5'-phosphate + Ammonia <=> AMP + Diphosphate + GMP (R01230, EC 6.3.5.2). Catalysed by GMP synthase (glutamine-hydrolysing): 107405901. Alternatively: ATP + Xanthosine 5'-phosphate + L-Glutamine + H2O <=> AMP + Diphosphate + GMP + L-Glutamate (R01231, EC 6.3.5.2). Catalysed by GMP synthase (glutamine-hydrolysing): 107405901.
Step 3: GMP <=> GDP. ATP + GMP <=> ADP + GDP (R00332, EC 2.7.4.8). Catalysed by guanylate kinase: 107423225, 107432391.
Step 4: GDP <=> GTP. ATP + GDP <=> ADP + GTP (R00330, EC 2.7.4.6). Catalysed by nucleoside-diphosphate kinase: 107418203, 112493419, 132803720.

## Pyrimidine ribonucleotide biosynthesis, UMP => UDP/UTP,CDP/CTP (module M00052, complete in this genome)
Step 1: UMP <=> UDP. ATP + UMP <=> ADP + UDP (R00158, EC 2.7.4.14, 2.7.4.22). Catalysed by uridylate kinase: 107427198; UMP-CMP kinase: 107414684, 107421715.
Step 2: UDP <=> UTP. ATP + UDP <=> ADP + UTP (R00156, EC 2.7.4.6). Catalysed by nucleoside-diphosphate kinase: 107418203, 112493419, 132803720.
Step 3: UTP => CTP. ATP + UTP + Ammonia <=> ADP + Orthophosphate + CTP (R00571, EC 6.3.4.2). Catalysed by CTP synthase: 107403358, 107424242, 107426363. Alternatively: ATP + UTP + L-Glutamine + H2O <=> ADP + Orthophosphate + CTP + L-Glutamate (R00573, EC 6.3.4.2). Catalysed by CTP synthase: 107403358, 107424242, 107426363.
Step 4: CTP <=> CDP. ATP + CDP <=> ADP + CTP (R00570, EC 2.7.4.6). Catalysed by nucleoside-diphosphate kinase: 107418203, 112493419, 132803720.

## Adenine ribonucleotide biosynthesis, IMP => ADP,ATP (module M00049, complete in this genome)
Step 1: IMP => N6-(1,2-Dicarboxyethyl)-AMP. GTP + IMP + L-Aspartate <=> GDP + Orthophosphate + N6-(1,2-Dicarboxyethyl)-AMP (R01135, EC 6.3.4.4). Catalysed by adenylosuccinate synthase: 107403745, 107425947.
Step 2: N6-(1,2-Dicarboxyethyl)-AMP => AMP. N6-(1,2-Dicarboxyethyl)-AMP <=> Fumarate + AMP (R01083, EC 4.3.2.2). Catalysed by adenylosuccinate lyase: 107413761.
Step 3: AMP <=> ADP. ATP + AMP <=> 2 ADP (R00127, EC 2.7.4.3). Catalysed by adenylate kinase: 107413609, 107418162, 107421496, 107427278, 107427854, 107428356, 107432862; adenylate kinase: 107411318.
Step 4: ADP <=> ATP. ATP + NDP <=> ADP + Nucleoside triphosphate (R00331, EC 2.7.4.6). Catalysed by nucleoside-diphosphate kinase: 107418203, 112493419, 132803720.

## Adenine ribonucleotide degradation, AMP => Urate (module M00958, partly present)
Step 1: AMP => IMP. AMP + H2O <=> IMP + Ammonia (R00181, EC 3.5.4.6). Catalysed by AMP deaminase: 107430886, 112490409.
Step 2: IMP => Inosine. IMP + H2O <=> Inosine + Orthophosphate (R01126, EC 3.1.3.5). Catalysed by 5'/3'-nucleotidase: 107423200, 107424065, 107425255.
Step 3: From the substrate of step 1: AMP => Adenosine. AMP + H2O <=> Adenosine + Orthophosphate (R00183, EC 3.1.3.5). Catalysed by 5'/3'-nucleotidase: 107423200, 107424065, 107425255.
Step 4: Adenosine => Inosine. Reaction R01560. No gene is listed for this step.
Step 5: Inosine <=> Hypoxanthine. Reaction R01863. No gene is listed for this step.
Step 6: Hypoxanthine => Xanthine. Hypoxanthine + NAD+ + H2O <=> Xanthine + NADH + H+ (R01768, EC 1.17.1.4). Catalysed by xanthine dehydrogenase/oxidase: 107412613. Alternatively: Hypoxanthine + Oxygen + H2O <=> Xanthine + Hydrogen peroxide (R01769, EC 1.17.3.2). Catalysed by xanthine dehydrogenase/oxidase: 107412613.
Step 7: Xanthine => Urate. Xanthine + NAD+ + H2O <=> Urate + NADH + H+ (R02103, EC 1.17.1.4). Catalysed by xanthine dehydrogenase/oxidase: 107412613. Alternatively: Xanthine + H2O + Oxygen <=> Urate + Hydrogen peroxide (R02107, EC 1.17.3.2). Catalysed by xanthine dehydrogenase/oxidase: 107412613.

## Further reactions
  GMP => Guanosine. GMP + H2O <=> Guanosine + Orthophosphate (R01227, EC 3.1.3.5). Catalysed by 5'/3'-nucleotidase: 107423200, 107424065, 107425255.
  ADP => AMP. ADP + H2O <=> AMP + Orthophosphate (R00122, EC 3.6.1.5). Catalysed by apyrase: 107410383, 107434338; apyrase: 107404044.
  Adenine <=> AMP. AMP + Diphosphate <=> Adenine + 5-Phospho-alpha-D-ribose 1-diphosphate (R00190, EC 2.4.2.7). Catalysed by adenine phosphoribosyltransferase: 107413224, 107420590, 107421166.
  Hypoxanthine => IMP. IMP + Diphosphate <=> Hypoxanthine + 5-Phospho-alpha-D-ribose 1-diphosphate (R01132, EC 2.4.2.8). Catalysed by hypoxanthine phosphoribosyltransferase: 107432382.
  GDP => GMP. GDP + H2O <=> GMP + Orthophosphate (R00328, EC 3.6.1.5). Catalysed by apyrase: 107410383, 107434338; apyrase: 107404044.
  dGMP => Deoxyguanosine. dGMP + H2O <=> Deoxyguanosine + Orthophosphate (R01968, EC 3.1.3.5, 3.1.3.89). Catalysed by 5'/3'-nucleotidase: 107423200, 107424065, 107425255; 5'-deoxynucleotidase: 107419018.
  Guanine => GMP. GMP + Diphosphate <=> Guanine + 5-Phospho-alpha-D-ribose 1-diphosphate (R01229, EC 2.4.2.8). Catalysed by hypoxanthine phosphoribosyltransferase: 107432382.
  dGMP <=> dGDP. ATP + dGMP <=> ADP + dGDP (R02090, EC 2.7.4.8). Catalysed by guanylate kinase: 107423225, 107432391.
  CDP => CMP. CDP + H2O <=> CMP + Orthophosphate (R00514, EC 3.6.1.5). Catalysed by apyrase: 107410383, 107434338; apyrase: 107404044.
  Uracil => UMP. UMP + Diphosphate <=> Uracil + 5-Phospho-alpha-D-ribose 1-diphosphate (R00966, EC 2.4.2.9). Catalysed by uracil phosphoribosyltransferase: 107430798, 107430802.
  UMP => Uridine. UMP + H2O <=> Uridine + Orthophosphate (R00963, EC 3.1.3.5). Catalysed by 5'/3'-nucleotidase: 107423200, 107424065, 107425255.
  Uridine => UMP. ATP + Uridine <=> ADP + UMP (R00964, EC 2.7.1.48). Catalysed by uridine kinase: 107407445, 107415220, 107418915, 107428271, 125424257.
  Uridine => UMP. GTP + Uridine <=> GDP + UMP (R00968, EC 2.7.1.48). Catalysed by uridine kinase: 107407445, 107415220, 107418915, 107428271, 125424257.
  Uridine => Uracil. Uridine + H2O <=> Uracil + D-Ribose (R01080, EC 3.2.2.3). Catalysed by uridine nucleosidase: 107415692, 107434952.
  CMP => Cytidine. CMP + H2O <=> Cytidine + Orthophosphate (R00511, EC 3.1.3.5, 3.1.3.91). Catalysed by 5'/3'-nucleotidase: 107423200, 107424065, 107425255; 7-methylguanosine nucleotidase: 107404377.
  Cytidine => CMP. ATP + Cytidine <=> ADP + CMP (R00513, EC 2.7.1.48). Catalysed by uridine kinase: 107407445, 107415220, 107418915, 107428271, 125424257.
  CMP <=> CDP. ATP + CMP <=> ADP + CDP (R00512, EC 2.7.4.14). Catalysed by UMP-CMP kinase: 107414684, 107421715.
  Cytidine => CMP. GTP + Cytidine <=> GDP + CMP (R00517, EC 2.7.1.48). Catalysed by uridine kinase: 107407445, 107415220, 107418915, 107428271, 125424257.
  dCTP => dCMP. dCTP + H2O <=> dCMP + Diphosphate (R01668, EC 3.6.1.12). Catalysed by dCTP diphosphatase: 107419174, 107422197, 107422862, 107426632.
  dCMP => dUMP. dCMP + H2O <=> dUMP + Ammonia (R01663, EC 3.5.4.12). Catalysed by dCMP deaminase: 107418008.
  dUMP => dUDP. ATP + dUMP <=> ADP + dUDP (R02098, EC 2.7.4.9). Catalysed by dTMP kinase: 107434711.
  dUMP => Deoxyuridine. dUMP + H2O <=> Deoxyuridine + Orthophosphate (R02102, EC 3.1.3.5, 3.1.3.89). Catalysed by 5'/3'-nucleotidase: 107423200, 107424065, 107425255; 5'-deoxynucleotidase: 107419018.
  Deoxyuridine => dUMP. ATP + Deoxyuridine <=> ADP + dUMP (R02099, EC 2.7.1.21). Catalysed by thymidine kinase: 107416993.
  dCMP => Deoxycytidine. dCMP + H2O <=> Deoxycytidine + Orthophosphate (R01664, EC 3.1.3.5, 3.1.3.89). Catalysed by 5'/3'-nucleotidase: 107423200, 107424065, 107425255; 5'-deoxynucleotidase: 107419018.
  dCMP <=> dCDP. ATP + dCMP <=> ADP + dCDP (R01665, EC 2.7.4.14). Catalysed by UMP-CMP kinase: 107414684, 107421715.
  dTMP => Thymidine. dTMP + H2O <=> Thymidine + Orthophosphate (R01569, EC 3.1.3.5, 3.1.3.89). Catalysed by 5'/3'-nucleotidase: 107423200, 107424065, 107425255; 5'-deoxynucleotidase: 107419018.
  Thymidine => dTMP. ATP + Thymidine <=> ADP + dTMP (R01567, EC 2.7.1.21). Catalysed by thymidine kinase: 107416993.
  dTDP => dTMP. dTDP + H2O <=> dTMP + Orthophosphate (R02092, EC 3.6.1.5). Catalysed by apyrase: 107410383, 107434338; apyrase: 107404044.
  dTTP => dTDP. dTTP + H2O <=> dTDP + Orthophosphate (R02095, EC 3.6.1.5). Catalysed by apyrase: 107410383, 107434338; apyrase: 107404044.
  dTTP => dTMP. dTTP + H2O <=> dTMP + Diphosphate (R11323, EC 3.6.1.9). Catalysed by ectonucleotide pyrophosphatase/phosphodiesterase family member 1/3: 107423960.
  Adenosine <=> AMP. ATP + Adenosine <=> ADP + AMP (R00185, EC 2.7.1.20). Catalysed by adenosine kinase: 125419657.
  Xanthine => Xanthosine 5'-phosphate. Xanthosine 5'-phosphate + Diphosphate <=> Xanthine + 5-Phospho-alpha-D-ribose 1-diphosphate (R02142, EC 2.4.2.8). Catalysed by hypoxanthine phosphoribosyltransferase: 107432382.
  Xanthosine 5'-phosphate => Xanthosine. Xanthosine 5'-phosphate + H2O <=> Xanthosine + Orthophosphate (R02719, EC 3.1.3.5). Catalysed by 5'/3'-nucleotidase: 107423200, 107424065, 107425255.
  ATP => ADP. ATP + H2O <=> ADP + Orthophosphate (R00086, EC 3.6.1.15, 3.6.1.5). Catalysed by apyrase: 107410383, 107434338; nucleoside-triphosphatase: 107424297; apyrase: 107404044.
  ATP => AMP. ATP + H2O <=> AMP + Diphosphate (R00087, EC 3.6.1.9). Catalysed by ectonucleotide pyrophosphatase/phosphodiesterase family member 1/3: 107423960.
  GTP => GDP. GTP + H2O <=> GDP + Orthophosphate (R00335, EC 3.6.1.5). Catalysed by apyrase: 107410383, 107434338; apyrase: 107404044.
  GTP => GMP. GTP + H2O <=> GMP + Diphosphate (R00426, EC 3.6.1.9). Catalysed by ectonucleotide pyrophosphatase/phosphodiesterase family member 1/3: 107423960.
  UTP => UDP. UTP + H2O <=> UDP + Orthophosphate (R00159, EC 3.6.1.5). Catalysed by apyrase: 107410383, 107434338; apyrase: 107404044.
  UTP => UMP. UTP + H2O <=> UMP + Diphosphate (R00662, EC 3.6.1.9). Catalysed by ectonucleotide pyrophosphatase/phosphodiesterase family member 1/3: 107423960.
  CTP => CMP. CTP + H2O <=> CMP + Diphosphate (R00515, EC 3.6.1.9). Catalysed by ectonucleotide pyrophosphatase/phosphodiesterase family member 1/3: 107423960.
  CTP => CDP. CTP + H2O <=> CDP + Orthophosphate (R00569, EC 3.6.1.5). Catalysed by apyrase: 107410383, 107434338; apyrase: 107404044.
  XTP => Xanthosine 5'-phosphate. XTP + H2O <=> Xanthosine 5'-phosphate + Diphosphate (R02720, EC 3.6.1.66). Catalysed by XTP/dITP diphosphohydrolase: 107422566.
  dIDP <=> dITP. ATP + dIDP <=> ADP + dITP (R03530, EC 2.7.4.6). Catalysed by nucleoside-diphosphate kinase: 107418203, 112493419, 132803720.
  dITP => 2'-Deoxyinosine 5'-phosphate. dITP + H2O <=> 2'-Deoxyinosine 5'-phosphate + Diphosphate (R03531, EC 3.6.1.66). Catalysed by XTP/dITP diphosphohydrolase: 107422566.
  2'-Deoxyinosine 5'-phosphate => Deoxyinosine. 2'-Deoxyinosine 5'-phosphate + H2O <=> Deoxyinosine + Orthophosphate (R12958, EC 3.1.3.5, 3.1.3.89). Catalysed by 5'/3'-nucleotidase: 107423200, 107424065, 107425255; 5'-deoxynucleotidase: 107419018.
  ITP => IDP. ITP + H2O <=> IDP + Orthophosphate (R00719, EC 3.6.1.5). Catalysed by apyrase: 107410383, 107434338; apyrase: 107404044.
  IDP <=> ITP. ATP + IDP <=> ADP + ITP (R00722, EC 2.7.4.6). Catalysed by nucleoside-diphosphate kinase: 107418203, 112493419, 132803720.
  IDP => IMP. IDP + H2O <=> IMP + Orthophosphate (R00961, EC 3.6.1.5). Catalysed by apyrase: 107410383, 107434338; apyrase: 107404044.
  dAMP <=> dADP. ATP + dAMP <=> ADP + dADP (R01547, EC 2.7.4.3). Catalysed by adenylate kinase: 107413609, 107418162, 107421496, 107427278, 107427854, 107428356, 107432862; adenylate kinase: 107411318.
  dAMP => Deoxyadenosine. dAMP + H2O <=> Deoxyadenosine + Orthophosphate (R02088, EC 3.1.3.5, 3.1.3.89). Catalysed by 5'/3'-nucleotidase: 107423200, 107424065, 107425255; 5'-deoxynucleotidase: 107419018.

## Modules complete in this genome
  Adenine ribonucleotide biosynthesis, IMP => ADP,ATP (M00049)
  Guanine ribonucleotide biosynthesis, IMP => GDP,GTP (M00050)
  Pyrimidine ribonucleotide biosynthesis, UMP => UDP/UTP,CDP/CTP (M00052)
  Deoxyribonucleotide biosynthesis, ADP/GDP/CDP/UDP => dATP/dGTP/dCTP/dUTP (M00053)
  Pyrimidine deoxyribonucleotide biosynthesis, UDP => dTTP (M00938)
